A KEGG organism pathway
Organism: Paenibacillus sp. FA6 (Prokaryotes > Bacteria > Bacilli > Paenibacillus)
Projected from a reference pathway through KEGG orthologs, so not all of it need apply to this organism.
Only part of this genome's gene assignments is listed here.

[Reactions]
Isocitrate <=> Oxalosuccinate. Isocitrate + NADP+ <=> Oxalosuccinate + NADPH + H+ (R01899, EC 1.1.1.42). Catalysed by isocitrate dehydrogenase: icd (ACP8HI_02785).
Oxalosuccinate <=> 2-Oxoglutarate. Oxalosuccinate <=> 2-Oxoglutarate + CO2 (R00268, EC 1.1.1.42). Catalysed by isocitrate dehydrogenase: icd.
Succinyl-CoA <=> Succinate. ATP + Succinate + CoA <=> ADP + Orthophosphate + Succinyl-CoA (R00405, EC 6.2.1.5). Catalysed by succinyl-CoA synthetase alpha subunit: sucD (ACP8HI_05515); succinyl-CoA synthetase beta subunit: sucC (ACP8HI_05510).
Succinate <=> Fumarate. Quinone + Succinate <=> Hydroquinone + Fumarate (R02164, EC 1.3.5.1). Catalysed by succinate dehydrogenase iron-sulfur subunit: sdhB (ACP8HI_15925).
Fumarate <=> (S)-Malate. (S)-Malate <=> Fumarate + H2O (R01082, EC 4.2.1.2). Catalysed by fumarate hydratase, class II: fumC (ACP8HI_24480).

This pathway is Citrate cycle (TCA cycle) - Paenibacillus sp. FA6.
KEGG pathway pafa00020
Class: Metabolism > Carbohydrate metabolism
